Oscillatoria-nigro-viridis (paromita98/RECONSTRUCTION-OF-GENOME-SCALE-METABOLIC-MODEL): L-ornithine biosynthesis II
Organism: an organism or community that the file does not name
5 reactions and 3 genes.

1. L-Ornithine:2-oxo-acid aminotransferase, EC 2.6.1.13
   2-Oxoglutarate + Ornithine ⇌ L-Glutamate + L-Glutamate5-semialdehyde  (cytosol)

2. ATP:L-glutamate 5-phosphotransferase, EC 2.7.2.11
   ATP + L-Glutamate ⇌ ADP + L-Glutamyl 5-phosphate  (cytosol)
   Genes: NC_019729_1_932798_931707

3. L-glutamate-5-semialdehyde:NADP+ 5-oxidoreductase (phosphorylating), EC 1.2.1.41
   H+ + NADPH + L-Glutamyl 5-phosphate → Phosphate + NADP + L-Glutamate5-semialdehyde  (cytosol)
   Genes: NC_019729_1_1738316_1739470 or NC_019729_1_6005033_6003804

4. L-ornithine:2-oxoglutarate aminotransferase, EC 2.6.1.13
   2-Oxoglutarate + Ornithine → H2O + H+ + L-Glutamate + 3,4-Dihydro-2H-Pyrrole-2-carboxylate  (cytosol)

5. (S)-4-Amino-5-oxopentanoate:NADP+ 5-oxidoreductase, EC 1.2.1.41
   NADPH + L-Glutamyl 1-phosphate → Phosphate + NADP + L-Glutamate1-semialdehyde  (cytosol)
   Genes: NC_019729_1_1738316_1739470 or NC_019729_1_6005033_6003804